One subsystem of Lactobacillus parabuchneri strain FAM23282 (Tjmoutinho/Lactobacillus), a genome-scale metabolic model of Lentilactobacillus parabuchneri: 6 reactions and 1 gene.
The model file names no subsystems; reactions are grouped by the subsystem or pathway that their identifiers have in BiGG, VMH, KEGG or MetaCyc, so a group may be only a fragment of its pathway.

1. hydroxycinnamoyl-CoA:anthocyanidin 3,5-diglucoside 5-O-glucoside-6'''-O-hydroxycinnamoyltransferase, EC 2.3.1.153
   4-Coumaroyl-CoA + Pelargonin <=> CoA + Pelargonidin 3-O-beta-D-glucoside 5-O-(6-coumaroyl-beta-D-glucoside)  (cytosol)
   Genes: 152331_._25_._peg_._1647

2. hydroxycinnamoyl-CoA:anthocyanidin 3,5-diglucoside 5-O-glucoside-6'''-O-hydroxycinnamoyltransferase, EC 2.3.1.153
   Caffeoyl-CoA + Cyanin <=> CoA + Cyanidin 3-glucoside 5-caffeoylglucoside  (cytosol)
   Genes: 152331_._25_._peg_._1647

3. hydroxycinnamoyl-CoA:anthocyanidin 3,5-diglucoside 5-O-glucoside-6'''-O-hydroxycinnamoyltransferase, EC 2.3.1.153
   Caffeoyl-CoA + Delphin <=> CoA + Delphinidin 3-glucoside 5-caffoyl-glucoside  (cytosol)
   Genes: 152331_._25_._peg_._1647

4. hydroxycinnamoyl-CoA:anthocyanidin 3,5-diglucoside 5-O-glucoside-6'''-O-hydroxycinnamoyltransferase, EC 2.3.1.153
   4-Coumaroyl-CoA + Delphin <=> CoA + Delphinidin 3-O-beta-D-glucoside 5-O-(6-coumaroyl-beta-D-glucoside)  (cytosol)
   Genes: 152331_._25_._peg_._1647

5. hydroxycinnamoyl-CoA:anthocyanidin 3,5-diglucoside 5-O-glucoside-6'''-O-hydroxycinnamoyltransferase, EC 2.3.1.153
   Caffeoyl-CoA + Pelargonin <=> CoA + Pelargonidin 3-glucoside 5-caffeoylglucoside  (cytosol)
   Genes: 152331_._25_._peg_._1647

6. hydroxycinnamoyl-CoA:anthocyanidin 3,5-diglucoside 5-O-glucoside-6'''-O-hydroxycinnamoyltransferase, EC 2.3.1.153
   4-Coumaroyl-CoA + Cyanin <=> CoA + Cyanidin 3-O-beta-D-glucoside 5-O-(6-coumaroyl-beta-D-glucoside)  (cytosol)
   Genes: 152331_._25_._peg_._1647

Subsystem: Anthocyanin biosynthesis